Ubiquinone and other terpenoid-quinone biosynthesis in Caulobacter vibrioides CB15
Subsystem of Caulobacter crescentus CB15 (ModelSEED/ProjectNotebooks), a genome-scale metabolic model of Caulobacter vibrioides CB15. It holds 11 reactions and 11 genes.
The model file names no subsystems; reactions are grouped by the subsystem or pathway that their identifiers have in BiGG, VMH, KEGG or MetaCyc, so a group may be only a fragment of its pathway.

1. chorismate pyruvate-lyase (4-hydroxybenzoate-forming), EC 4.1.3.40
   Chorismate → Pyruvate + 4-Hydroxybenzoate  (cytosol)
   Genes: GAP

2. Hydroxybenzoate octaprenyltransferase, EC 2.5.1.-, 2.5.1.39
   Farnesylfarnesylgeraniol + 4-Hydroxybenzoate → PPi + 3-Octaprenyl-4-hydroxybenzoate  (cytosol)
   Genes: peg_3395

3. Octaprenyl-hydroxybenzoate decarboxylase, EC 4.1.1.-
   3-Octaprenyl-4-hydroxybenzoate + H+ → 2-Octaprenylphenol + CO2  (cytosol)
   Genes: peg_3264 or peg_312

4. rxn03394, EC 1.14.13.-
   O2 + NADPH + H+ + 2-Octaprenylphenol → NADP + H2O + 2-Octaprenyl-6-hydroxyphenol  (cytosol)
   Genes: peg_3286 or peg_3683

5. 2-octaprenyl-6-hydroxyphenol methylase, EC 2.1.1.222
   2-Octaprenyl-6-hydroxyphenol + S-Adenosyl-L-methionine ⇌ H+ + 2-Octaprenyl-6-methoxyphenol + S-Adenosyl-homocysteine  (cytosol)
   Genes: peg_837

6. 3-demethylubiquinone-9 3-o-methyltransferase, EC 2.1.1.64
   2-Octaprenyl-3-methyl-5-hydroxy-6-methoxy-1,4-benzoquinone + S-Adenosyl-L-methionine ⇌ Ubiquinone-8 + S-Adenosyl-homocysteine  (cytosol)
   Genes: peg_837

7. L-Tyrosine:2-oxoglutarate aminotransferase, EC 2.6.1.1, 2.6.1.5, 2.6.1.57
   2-Oxoglutarate + L-Tyrosine ⇌ L-Glutamate + p-hydroxyphenylpyruvate  (cytosol)
   Genes: peg_2517

8. rxn05024, EC 4.1.3.36
   H+ + Succinylbenzoyl-CoA → H2O + 1,4-Dihydroxy-2-naphthoyl-CoA  (cytosol)
   Genes: peg_1802

9. rxn03397, EC 2.1.1.201
   2-Octaprenyl-6-methoxy-1,4-benzoquinone + S-Adenosyl-L-methionine → 2-Octaprenyl-3-methyl-6-methoxy-1,4-benzoquinone + H+ + S-Adenosyl-homocysteine  (cytosol)
   Genes: peg_3682

10. 2-Octaprenyl-3-methyl-6-methoxy-1,4-benzoquinone ,NADPH2:oxygen, EC 1.14.13.-
   O2 + 2-Octaprenyl-3-methyl-6-methoxy-1,4-benzoquinone + NADPH → NADP + H2O + 2-Octaprenyl-3-methyl-5-hydroxy-6-methoxy-1,4-benzoquinone  (cytosol)
   Genes: peg_2180

11. rxn04674, EC 2.1.1.163
   Demethylphylloquinone + S-Adenosyl-L-methionine → Vitamin K1 + H+ + S-Adenosyl-homocysteine  (cytosol)
   Genes: peg_3682